blankName (saracardoso/Metabolic_Models): Fatty acid activation (cytosolic)
Organism: Homo sapiens
67 reactions and 17 genes.

1. MAR00156, EC 6.2.1.2
   AMP + butyryl-CoA + PPi ⇌ ATP + butyrate + CoA  (cytosol)
   Genes: ACSM3 or ACSM2B or ACSM1 or ACSM5 or ACSM2A or ACSM4

2. MAR00165, EC 6.2.1.2
   AMP + pentanoyl-CoA + PPi ⇌ ATP + CoA + valeric acid  (cytosol)
   Genes: ACSM3 or ACSM2B or ACSM1 or ACSM5 or ACSM2A or ACSM4

3. MAR00168, EC 6.2.1.2
   AMP + hexanoyl-CoA + PPi ⇌ ATP + CoA + hexanoic acid  (cytosol)
   Genes: ACSM3 or ACSM2B or ACSM1 or ACSM5 or ACSM2A or ACSM4

4. MAR00171, EC 6.2.1.2
   AMP + heptanoyl-CoA + PPi → ATP + CoA + heptylic acid  (cytosol)
   Genes: ACSM3 or ACSM2B or ACSM1 or ACSM5 or ACSM2A or ACSM4 Closed in the default model.

5. MAR00174, EC 6.2.1.2
   AMP + octanoyl-CoA + PPi ⇌ ATP + CoA + octanoic acid  (cytosol)
   Genes: ACSM3 or ACSM2B or ACSM1 or ACSM5 or ACSM2A or ACSM4

6. MAR00177, EC 6.2.1.2
   AMP + nonanoyl-CoA + PPi → ATP + CoA + nonanoic acid  (cytosol)
   Genes: ACSM3 or ACSM2B or ACSM1 or ACSM5 or ACSM2A or ACSM4 Closed in the default model.

7. MAR00180, EC 6.2.1.2
   AMP + decanoyl-CoA + PPi ⇌ ATP + CoA + decanoic acid  (cytosol)
   Genes: ACSM3 or ACSM2B or ACSM1 or ACSM5 or ACSM2A or ACSM4

8. MAR00184, EC 6.2.1.2
   AMP + PPi + undecanoyl-CoA → ATP + CoA + undecylic acid  (cytosol)
   Genes: ACSM3 or ACSM2B or ACSM1 or ACSM5 or ACSM2A or ACSM4 Closed in the default model.

9. MAR00188, EC 6.2.1.3
   AMP + lauroyl-CoA + PPi ⇌ ATP + CoA + lauric acid  (cytosol)
   Genes: ACSL4 or ACSBG1 or ACSL3 or ACSBG2 or SLC27A2 or ACSL1 or ACSL6 or ACSL5 or MEIKIN

10. MAR00192, EC 6.2.1.3
   AMP + PPi + tridecanoyl-CoA ⇌ ATP + CoA + tridecylic acid  (cytosol)
   Genes: ACSL4 or ACSBG1 or ACSL3 or ACSBG2 or SLC27A2 or ACSL1 or ACSL6 or ACSL5 or MEIKIN

11. MAR00196, EC 6.2.1.3
   AMP + myristoyl-CoA + PPi ⇌ ATP + CoA + myristic acid  (cytosol)
   Genes: ACSL4 or ACSBG1 or ACSL3 or ACSBG2 or SLC27A2 or ACSL1 or ACSL6 or ACSL5 or MEIKIN

12. MAR00200, EC 6.2.1.3
   (9E)-tetradecenoic acid + ATP + CoA ⇌ (9E)-tetradecenoyl-CoA + AMP + PPi  (cytosol)
   Genes: ACSL4 or ACSBG1 or ACSL3 or ACSBG2 or SLC27A2 or ACSL1 or ACSL6 or ACSL5 or MEIKIN

13. MAR00204, EC 6.2.1.3
   (7Z)-tetradecenoic acid + ATP + CoA ⇌ (7Z)-tetradecenoyl-CoA + AMP + PPi  (cytosol)
   Genes: ACSL4 or ACSBG1 or ACSL3 or ACSBG2 or SLC27A2 or ACSL1 or ACSL6 or ACSL5 or MEIKIN

14. MAR00209, EC 6.2.1.3
   5-tetradecenoyl-CoA + AMP + PPi ⇌ ATP + CoA + physeteric acid  (cytosol)
   Genes: ACSL4 or ACSBG1 or ACSL3 or ACSBG2 or SLC27A2 or ACSL1 or ACSL6 or ACSL5 or MEIKIN

15. MAR00213, EC 6.2.1.3
   AMP + pentadecanoyl-CoA + PPi ⇌ ATP + CoA + pentadecylic acid  (cytosol)
   Genes: ACSL4 or ACSBG1 or ACSL3 or ACSBG2 or SLC27A2 or ACSL1 or ACSL6 or ACSL5 or MEIKIN

16. MAR00217, EC 6.2.1.3
   AMP + palmitoyl-CoA + PPi ⇌ ATP + CoA + palmitate  (cytosol)
   Genes: ACSL4 or ACSBG1 or ACSL3 or ACSBG2 or SLC27A2 or ACSL1 or ACSL6 or ACSL5 or MEIKIN
   Evidence: PMID 8584017, 10548543, 17379924, 17681178, 10548543

17. MAR00226, EC 6.2.1.3
   AMP + palmitoleoyl-CoA + PPi → ATP + CoA + palmitolate  (cytosol)
   Genes: ACSL4 or ACSBG1 or ACSL3 or ACSBG2 or SLC27A2 or ACSL1 or ACSL6 or ACSL5 or MEIKIN
   Evidence: PMID 8584017, 9784915, 10479480 Closed in the default model.

18. MAR00233, EC 6.2.1.3
   7-hexadecenoyl-CoA + AMP + PPi ⇌ 7-palmitoleic acid + ATP + CoA  (cytosol)
   Genes: ACSL4 or ACSBG1 or ACSL3 or ACSBG2 or SLC27A2 or ACSL1 or ACSL6 or ACSL5 or MEIKIN

19. MAR00237, EC 6.2.1.3
   AMP + heptadecanoyl-CoA + PPi ⇌ ATP + CoA + margaric acid  (cytosol)
   Genes: ACSL4 or ACSBG1 or ACSL3 or ACSBG2 or SLC27A2 or ACSL1 or ACSL6 or ACSL5 or MEIKIN

20. MAR00241, EC 6.2.1.3
   (10Z)-heptadecenoic acid + ATP + CoA ⇌ (10Z)-heptadecenoyl-CoA + AMP + PPi  (cytosol)
   Genes: ACSL4 or ACSBG1 or ACSL3 or ACSBG2 or SLC27A2 or ACSL1 or ACSL6 or ACSL5 or MEIKIN

21. MAR00245, EC 6.2.1.3
   9-heptadecenoyl-CoA + AMP + PPi ⇌ 9-heptadecylenic acid + ATP + CoA  (cytosol)
   Genes: ACSL4 or ACSBG1 or ACSL3 or ACSBG2 or SLC27A2 or ACSL1 or ACSL6 or ACSL5 or MEIKIN

22. MAR00249, EC 6.2.1.3
   AMP + PPi + stearoyl-CoA ⇌ ATP + CoA + stearate  (cytosol)
   Genes: ACSL4 or ACSBG1 or ACOT2 or ACSL3 or ACSBG2 or SLC27A2 or ACSL1 or ACSL6 or ACOT4 or ACSL5 or MEIKIN
   Evidence: PMID 8584017

23. MAR00255, EC 6.2.1.3
   (13Z)-octadecenoic acid + ATP + CoA ⇌ (13Z)-octadecenoyl-CoA + AMP + PPi  (cytosol)
   Genes: ACSL4 or ACSBG1 or ACSL3 or ACSBG2 or SLC27A2 or ACSL1 or ACSL6 or ACSL5 or MEIKIN

24. MAR00271, EC 6.2.1.3
   (13Z)-octadecenoyl-CoA + AMP + PPi ⇌ (7Z)-octadecenoic acid + ATP + CoA  (cytosol)
   Genes: ACSL4 or ACSBG1 or ACSL3 or ACSBG2 or SLC27A2 or ACSL1 or ACSL6 or ACSL5 or MEIKIN

25. MAR00259, EC 6.2.1.3
   AMP + cis-vaccenoyl-CoA + PPi ⇌ ATP + cis-vaccenic acid + CoA  (cytosol)
   Genes: ACSL4 or ACSBG1 or ACSL3 or ACSBG2 or SLC27A2 or ACSL1 or ACSL6 or ACSL5 or MEIKIN

26. MAR00263, EC 6.2.1.3
   ATP + CoA + oleate → AMP + oleoyl-CoA + PPi  (cytosol)
   Genes: ACSL4 or ACSBG1 or ACSL3 or ACSBG2 or SLC27A2 or ACSL1 or ACSL6 or ACSL5 or MEIKIN
   Evidence: PMID 8584017

27. MAR00267, EC 6.2.1.3
   (9E)-octadecenoyl-CoA + AMP + PPi ⇌ ATP + CoA + elaidate  (cytosol)
   Genes: ACSL4 or ACSBG1 or ACSL3 or ACSBG2 or SLC27A2 or ACSL1 or ACSL6 or ACSL5 or MEIKIN

28. MAR00275, EC 6.2.1.3
   (6Z,9Z)-octadecadienoic acid + ATP + CoA ⇌ (6Z,9Z)-octadecadienoyl-CoA + AMP + PPi  (cytosol)
   Genes: ACSL4 or ACSBG1 or ACSL3 or ACSBG2 or SLC27A2 or ACSL1 or ACSL6 or ACSL5 or MEIKIN

29. MAR00279, EC 6.2.1.3
   AMP + nonadecanoyl-CoA + PPi ⇌ ATP + CoA + nonadecylic acid  (cytosol)
   Genes: ACSL4 or ACSBG1 or ACSL3 or ACSBG2 or SLC27A2 or ACSL1 or ACSL6 or ACSL5 or MEIKIN

30. MAR00283, EC 6.2.1.3
   AMP + eicosanoyl-CoA + PPi ⇌ ATP + CoA + eicosanoate  (cytosol)
   Genes: ACSL4 or ACSBG1 or ACSL3 or ACSBG2 or SLC27A2 or ACSL1 or ACSL6 or ACSL5 or MEIKIN

31. MAR00289, EC 6.2.1.3
   (13Z)-eicosenoic acid + ATP + CoA ⇌ (13Z)-eicosenoyl-CoA + AMP + PPi  (cytosol)
   Genes: ACSL4 or ACSBG1 or ACSL3 or ACSBG2 or SLC27A2 or ACSL1 or ACSL6 or ACSL5 or MEIKIN

32. MAR00293, EC 6.2.1.3
   (11Z)-eicosenoyl-CoA + AMP + PPi ⇌ ATP + cis-gondoic acid + CoA  (cytosol)
   Genes: ACSL4 or ACSBG1 or ACSL3 or ACSBG2 or SLC27A2 or ACSL1 or ACSL6 or ACSL5 or MEIKIN

33. MAR00297, EC 6.2.1.3
   9-eicosenoic acid + ATP + CoA ⇌ 9-eicosenoyl-CoA + AMP + PPi  (cytosol)
   Genes: ACSL4 or ACSBG1 or ACSL3 or ACSBG2 or SLC27A2 or ACSL1 or ACSL6 or ACSL5 or MEIKIN

34. MAR00301, EC 6.2.1.3
   (8Z,11Z)-eicosadienoyl-CoA + AMP + PPi ⇌ 8,11-eicosadienoic acid + ATP + CoA  (cytosol)
   Genes: ACSL4 or ACSBG1 or ACSL3 or ACSBG2 or SLC27A2 or ACSL1 or ACSL6 or ACSL5 or MEIKIN

35. MAR00305, EC 6.2.1.3
   (5Z,8Z,11Z)-eicosatrienoyl-CoA + AMP + PPi ⇌ ATP + CoA + mead acid  (cytosol)
   Genes: ACSL4 or ACSBG1 or ACSL3 or ACSBG2 or SLC27A2 or ACSL1 or ACSL6 or ACSL5 or MEIKIN

36. MAR00309, EC 6.2.1.3
   AMP + heneicosanoyl-CoA + PPi ⇌ ATP + CoA + henicosanoic acid  (cytosol)
   Genes: ACSL4 or ACSBG1 or ACSL3 or ACSBG2 or SLC27A2 or ACSL1 or ACSL6 or ACSL5 or MEIKIN

37. MAR00313, EC 6.2.1.3
   AMP + docosanoyl-CoA + PPi ⇌ ATP + behenic acid + CoA  (cytosol)
   Genes: ACSL4 or ACSBG1 or ACSL3 or ACSBG2 or SLC27A2 or ACSL1 or ACSL6 or ACSL5 or MEIKIN

38. MAR00319, EC 6.2.1.3
   (13Z)-docosenoyl-CoA + AMP + PPi ⇌ ATP + cis-erucic acid + CoA  (cytosol)
   Genes: ACSL4 or ACSBG1 or ACSL3 or ACSBG2 or SLC27A2 or ACSL1 or ACSL6 or ACSL5 or MEIKIN

39. MAR00323, EC 6.2.1.3
   (11Z)-docosenoyl-CoA + AMP + PPi ⇌ ATP + cis-cetoleic acid + CoA  (cytosol)
   Genes: ACSL4 or ACSBG1 or ACSL3 or ACSBG2 or SLC27A2 or ACSL1 or ACSL6 or ACSL5 or MEIKIN

40. MAR00327, EC 6.2.1.3
   AMP + PPi + tricosanoyl-CoA ⇌ ATP + CoA + tricosanoic acid  (cytosol)
   Genes: ACSL4 or ACSBG1 or ACSL3 or ACSBG2 or SLC27A2 or ACSL1 or ACSL6 or ACSL5 or MEIKIN

41. MAR00331, EC 6.2.1.3
   AMP + PPi + tetracosanoyl-CoA ⇌ ATP + CoA + lignocerate  (cytosol)
   Genes: ACSL4 or ACSBG1 or ACSL3 or ACSBG2 or SLC27A2 or ACSL1 or ACSL6 or ACSL5 or MEIKIN

42. MAR00337, EC 6.2.1.3
   (15Z)-tetracosenoyl-CoA + AMP + PPi ⇌ ATP + CoA + nervonic acid  (cytosol)
   Genes: ACSL4 or ACSBG1 or ACSL3 or ACSBG2 or SLC27A2 or ACSL1 or ACSL6 or ACSL5 or MEIKIN

43. MAR00341, EC 6.2.1.3
   AMP + hexacosanoyl-CoA + PPi ⇌ ATP + cerotic acid + CoA  (cytosol)
   Genes: ACSL4 or ACSBG1 or ACSL3 or ACSBG2 or SLC27A2 or ACSL1 or ACSL6 or ACSL5 or MEIKIN

44. MAR00345, EC 6.2.1.3
   AMP + hexacosenoyl-CoA + PPi ⇌ ATP + CoA + ximenic acid  (cytosol)
   Genes: ACSL4 or ACSBG1 or ACSL3 or ACSBG2 or SLC27A2 or ACSL1 or ACSL6 or ACSL5 or MEIKIN

45. MAR00349, EC 6.2.1.3
   AMP + linolenoyl-CoA + PPi ⇌ ATP + CoA + linolenate  (cytosol)
   Genes: ACSL4 or ACSBG1 or ACSL3 or ACSBG2 or SLC27A2 or ACSL1 or ACSL6 or ACSL5 or MEIKIN

46. MAR00353, EC 6.2.1.3
   (6Z,9Z,12Z,15Z)-octadecatetraenoyl-CoA + AMP + PPi ⇌ ATP + CoA + stearidonic acid  (cytosol)
   Genes: ACSL4 or ACSBG1 or ACSL3 or ACSBG2 or SLC27A2 or ACSL1 or ACSL6 or ACSL5 or MEIKIN

47. MAR00357, EC 6.2.1.3
   (8Z,11Z,14Z,17Z)-eicosatetraenoyl-CoA + AMP + PPi ⇌ ATP + CoA + omega-3-arachidonic acid  (cytosol)
   Genes: ACSL4 or ACSBG1 or ACSL3 or ACSBG2 or SLC27A2 or ACSL1 or ACSL6 or ACSL5 or MEIKIN

48. MAR00361, EC 6.2.1.3
   (5Z,8Z,11Z,14Z,17Z)-eicosapentaenoyl-CoA + AMP + PPi ⇌ ATP + CoA + EPA  (cytosol)
   Genes: ACSL4 or ACSBG1 or ACSL3 or ACSBG2 or SLC27A2 or ACSL1 or ACSL6 or ACSL5 or MEIKIN
   Evidence: PMID 10479480, 9784915, 10479480, 9784915

49. MAR00365, EC 6.2.1.3
   (7Z,10Z,13Z,16Z,19Z)-docosapentaenoyl-CoA + AMP + PPi ⇌ ATP + CoA + DPA  (cytosol)
   Genes: ACSL4 or ACSBG1 or ACSL3 or ACSBG2 or SLC27A2 or ACSL1 or ACSL6 or ACSL5 or MEIKIN

50. MAR00369, EC 6.2.1.3
   (9Z,12Z,15Z,18Z,21Z)-TPA + ATP + CoA ⇌ (9Z,12Z,15Z,18Z,21Z)-tetracosapentaenoyl-CoA + AMP + PPi  (cytosol)
   Genes: ACSL4 or ACSBG1 or ACSL3 or ACSBG2 or SLC27A2 or ACSL1 or ACSL6 or ACSL5 or MEIKIN

51. MAR00373, EC 6.2.1.3
   (6Z,9Z,12Z,15Z,18Z,21Z)-THA + ATP + CoA ⇌ (6Z,9Z,12Z,15Z,18Z,21Z)-tetracosahexaenoyl-CoA + AMP + PPi  (cytosol)
   Genes: ACSL4 or ACSBG1 or ACSL3 or ACSBG2 or SLC27A2 or ACSL1 or ACSL6 or ACSL5 or MEIKIN
   Evidence: PMID 9784915, 9784915

52. MAR00377, EC 6.2.1.3
   (4Z,7Z,10Z,13Z,16Z,19Z)-docosahexaenoyl-CoA + AMP + PPi ⇌ ATP + CoA + DHA  (cytosol)
   Genes: ACSL4 or ACSBG1 or ACSL3 or ACSBG2 or SLC27A2 or ACSL1 or ACSL6 or ACSL5 or MEIKIN

53. MAR00381, EC 6.2.1.3
   (11Z,14Z,17Z)-eicosatrienoic acid + ATP + CoA ⇌ (11Z,14Z,17Z)-eicosatrienoyl-CoA + AMP + PPi  (cytosol)
   Genes: ACSL4 or ACSBG1 or ACSL3 or ACSBG2 or SLC27A2 or ACSL1 or ACSL6 or ACSL5 or MEIKIN

54. MAR00385, EC 6.2.1.3
   13,16,19-docosatrienoic acid + ATP + CoA ⇌ 13,16,19-docosatrienoyl-CoA + AMP + PPi  (cytosol)
   Genes: ACSL4 or ACSBG1 or ACSL3 or ACSBG2 or SLC27A2 or ACSL1 or ACSL6 or ACSL5 or MEIKIN

55. MAR00389, EC 6.2.1.3
   10,13,16,19-docosatetraenoic acid + ATP + CoA ⇌ 10,13,16,19-docosatetraenoyl-CoA + AMP + PPi  (cytosol)
   Genes: ACSL4 or ACSBG1 or ACSL3 or ACSBG2 or SLC27A2 or ACSL1 or ACSL6 or ACSL5 or MEIKIN

56. MAR00393, EC 6.2.1.3
   12,15,18,21-tetracosatetraenoic acid + ATP + CoA ⇌ 12,15,18,21-tetracosatetraenoyl-CoA + AMP + PPi  (cytosol)
   Genes: ACSL4 or ACSBG1 or ACSL3 or ACSBG2 or SLC27A2 or ACSL1 or ACSL6 or ACSL5 or MEIKIN

57. MAR00397, EC 6.2.1.3
   AMP + linoleoyl-CoA + PPi ⇌ ATP + CoA + linoleate  (cytosol)
   Genes: ACSL4 or ACSBG1 or ACSL3 or ACSBG2 or SLC27A2 or ACSL1 or ACSL6 or ACSL5 or MEIKIN
   Evidence: PMID 8584017

58. MAR00401, EC 6.2.1.3
   AMP + gamma-linolenoyl-CoA + PPi ⇌ ATP + CoA + gamma-linolenate  (cytosol)
   Genes: ACSL4 or ACSBG1 or ACSL3 or ACSBG2 or SLC27A2 or ACSL1 or ACSL6 or ACSL5 or MEIKIN
   Evidence: PMID 8584017

59. MAR00405, EC 6.2.1.3
   AMP + dihomo-gamma-linolenoyl-CoA + PPi ⇌ ATP + CoA + dihomo-gamma-linolenate  (cytosol)
   Genes: ACSL4 or ACSBG1 or ACSL3 or ACSBG2 or SLC27A2 or ACSL1 or ACSL6 or ACSL5 or MEIKIN

60. MAR00409, EC 6.2.1.3
   AMP + arachidonyl-CoA + PPi ⇌ arachidonate + ATP + CoA  (cytosol)
   Genes: ACSL4 or ACSBG1 or ACSL3 or ACSBG2 or SLC27A2 or ACSL1 or ACSL6 or ACSL5 or MEIKIN
   Evidence: PMID 8584017, 12525535, 11889465

61. MAR00413, EC 6.2.1.3
   (7Z,10Z,13Z,16Z)-docosatetraenoyl-CoA + AMP + PPi ⇌ adrenic acid + ATP + CoA  (cytosol)
   Genes: ACSL4 or ACSBG1 or ACSL3 or ACSBG2 or SLC27A2 or ACSL1 or ACSL6 or ACSL5 or MEIKIN

62. MAR00417, EC 6.2.1.3
   (9Z,12Z,15Z,18Z)-TTA + ATP + CoA ⇌ (9Z,12Z,15Z,18Z)-tetracosatetraenoyl-CoA + AMP + PPi  (cytosol)
   Genes: ACSL4 or ACSBG1 or ACSL3 or ACSBG2 or SLC27A2 or ACSL1 or ACSL6 or ACSL5 or MEIKIN

63. MAR00421, EC 6.2.1.3
   (6Z,9Z,12Z,15Z,18Z)-TPA + ATP + CoA ⇌ (6Z,9Z,12Z,15Z,18Z)-tetracosapentaenoyl-CoA + AMP + PPi  (cytosol)
   Genes: ACSL4 or ACSBG1 or ACSL3 or ACSBG2 or SLC27A2 or ACSL1 or ACSL6 or ACSL5 or MEIKIN
   Evidence: PMID 10479480, 9784915, 10479480, 9784915

64. MAR00425, EC 6.2.1.3
   (4Z,7Z,10Z,13Z,16Z)-DPA + ATP + CoA ⇌ (4Z,7Z,10Z,13Z,16Z)-docosapentaenoyl-CoA + AMP + PPi  (cytosol)
   Genes: ACSL4 or ACSBG1 or ACSL3 or ACSBG2 or SLC27A2 or ACSL1 or ACSL6 or ACSL5 or MEIKIN

65. MAR00429, EC 6.2.1.3
   (11Z,14Z)-eicosadienoic acid + ATP + CoA ⇌ (11Z,14Z)-eicosadienoyl-CoA + AMP + PPi  (cytosol)
   Genes: ACSL4 or ACSBG1 or ACSL3 or ACSBG2 or SLC27A2 or ACSL1 or ACSL6 or ACSL5 or MEIKIN

66. MAR00433, EC 6.2.1.3
   (13Z,16Z)-docosadienoic acid + ATP + CoA ⇌ (13Z,16Z)-docosadienoyl-CoA + AMP + PPi  (cytosol)
   Genes: ACSL4 or ACSBG1 or ACSL3 or ACSBG2 or SLC27A2 or ACSL1 or ACSL6 or ACSL5 or MEIKIN

67. MAR00437, EC 6.2.1.3
   10,13,16-docosatrienoyl-CoA + AMP + PPi ⇌ 10,13,16-docosatriynoic acid + ATP + CoA  (cytosol)
   Genes: ACSL4 or ACSBG1 or ACSL3 or ACSBG2 or SLC27A2 or ACSL1 or ACSL6 or ACSL5 or MEIKIN

Genes: ACSM3, ACSM2B, ACSM1, ACSM5, ACSM2A, ACSM4, ACSL4, ACSBG1, ACSL3, ACSBG2, SLC27A2, ACSL1, ACSL6, ACSL5, MEIKIN, ACOT2, ACOT4